AGORA2 Mycobacterium abscessus M24, a genome-scale metabolic model of Mycobacterium abscessus M24: subsystems with one or two reactions
Reactions are grouped by the subsystem they have in other AGORA2 strains.

Polycyclic aromatic hydrocarbon degradation
1. Salicylate hydroxylase (EC 1.14.13.1) (1H2NPTH)
   1-Hydroxy-2-naphthoate + 2 proton + Nicotinamide adenine dinucleotide - reduced + O2 => 1,2-Naphthalenediol + Carbon dioxide + Water + Nicotinamide adenine dinucleotide  (cytoplasm)
   Genes: UUG_RS20775 or UUG_RS12680
2. salicylate,NADH:oxygen oxidoreductase (1-hydroxylating, decarboxylating) (SALCACD), EC 1.14.13.1
   proton + Nicotinamide adenine dinucleotide - reduced + O2 + Salicylic acid, o-Hydroxybenzoic acid => Catechol + Carbon dioxide + Water + Nicotinamide adenine dinucleotide  (cytoplasm)
   Genes: UUG_RS12680 or UUG_RS20775

Carbon fixation pathways in prokaryotes
1. 3-Hydroxypropionyl-CoA hydro-lyase (3HPCOAHL)
   3-hydroxypropanoyl-CoA(4-) <=> Water + acryloyl-CoA(4-)  (cytoplasm)
   Genes: UUG_RS04540 or UUG_RS01535 or UUG_RS27790 or UUG_RS21040 or UUG_RS24195 or UUG_RS05645 or UUG_RS04995 or UUG_RS04530 or UUG_RS02345 or UUG_RS05105 or UUG_RS13820 or UUG_RS20555 or UUG_RS25355 or UUG_RS05580 or UUG_RS16230 or UUG_RS26025 or UUG_RS22650 or UUG_RS26115 or UUG_RS08170 or UUG_RS22660 or UUG_RS05585 or UUG_RS19745 or UUG_RS05575

Aminobenzoate degradation
1. 4-Nitrophenyl phosphate phosphohydrolase (4NTPPH2), EC 3.1.3.1, 3.1.3.2, 3.1.3.41
   4-nitrophenyl phosphate(2-) + Water => proton + hydrogenphosphate + 4-Hydroxynitrobenzene, p-Nitrophenol  (cytoplasm)
   Genes: UUG_RS00190
2. Acylamide aminohydrolase (BZAMAH), EC 3.5.1.4
   Benzamide + Water => benzoate + Ammonium  (cytoplasm)
   Genes: UUG_RS16615

Pentose and glucuronate interconversions
1. L-arabinitol:NADP oxidoreductase (ABTOXy), EC 1.1.1.21
   L-arabinitol + Nicotinamide adenine dinucleotide phosphate <=> L-arabinose + proton + Nicotinamide adenine dinucleotide phosphate - reduced  (cytoplasm)
   Genes: UUG_RS08350 or UUG_RS18890
2. L-ribulose-5-phosphate 3-epimerase (RB5PE)
   L-Ribulose 5-phosphate <=> L-Xylulose 5-phosphate  (cytoplasm)
   Genes: 1162284.3.3378_38.peg

Oxidative phosphorylation
1. Cytochrome Cbb3 oxidase (Ubiquinol) (CCOuq), EC 1.10.3.10
   4 proton [cytoplasm] + 0.5 O2 [cytoplasm] + Ubiquinol-8 [cytoplasm] => Water [cytoplasm] + 4 proton [extracellular] + Ubiquinone-8 [cytoplasm]
   Genes: 1162284.3.1834_6.peg or 1162284.3.2455_6.peg or 1162284.3.2954_7.peg or 1162284.3.4976_6.peg or 1162284.3.5091_8.peg or 1162284.3.5092_5.peg or 1162284.3.671_7.peg
2. Inorganic Diphosphatase (PPA), EC 3.6.1.1
   Water + Diphosphate => proton + 2 hydrogenphosphate  (cytoplasm)
   Genes: UUG_RS02940

Others
1. NG,NG-Dimethyl-L-arginine dimethylamidohydrolase (DMLARGAH), EC 3.5.3.18
   NG,NG-Dimethyl-L-arginine + Water <=> L-citrulline + Dimethylamine  (cytoplasm)
   Genes: UUG_RS22565
2. Peptide-methionine thioredoxin-disulfide S-oxidoreductase (TRDOXOX)
   Water + Peptide-L-methionine + Oxidized thioredoxin <=> Peptide-L-methionine (R)-S-oxide + Reduced thioredoxin  (cytoplasm)
   Genes: UUG_RS19040

Nucleotide sugar metabolism
1. Glucose-1-Phosphate Thymidylyltransferase (G1PTT), EC 2.7.7.24
   dTTP + D-Glucose 1-phosphate + proton => dTDP-glucose(2-) + Diphosphate  (cytoplasm)
   Genes: UUG_RS23945
2. DTDPglucose 4, 6-Dehydratase (TDPGDH), EC 4.2.1.46
   dTDP-glucose(2-) => dTDP-4-dehydro-6-deoxy-alpha-D-glucose(2-) + Water  (cytoplasm)
   Genes: UUG_RS22265

tRNA Charging
1. glutamyl-tRNA reductase (GLUTRR), EC 1.2.1.70
   L-Glutamyl-tRNA(Glu) + proton + Nicotinamide adenine dinucleotide phosphate - reduced => L-Glutamate 1-semialdehyde + Nicotinamide adenine dinucleotide phosphate + tRNA (Glu)  (cytoplasm)
   Genes: UUG_RS23350
2. Glutamyl-tRNA synthetase (GLUTRS), EC 6.1.1.17
   ATP + L-glutamate + tRNA (Glu) => AMP + L-Glutamyl-tRNA(Glu) + Diphosphate  (cytoplasm)
   Genes: UUG_RS20650

Tetrahydrobiopterin metabolism
1. GTP Cyclohydrolase I (GTPCI), EC 3.5.4.16
   GTP + Water => 7,8-dihydroneopterin 3-triphosphate(4-) + Formate + proton  (cytoplasm)
   Genes: 1162284.3.5201_1.peg
2. Tetrahydrobiopterin-4A-Carbinolamine Dehydratase (THBPT4ACAMDASE)
   4a-hydroxytetrahydrobiopterin => 6,7-dihydrobiopterin + Water  (cytoplasm)
   Genes: UUG_RS07240

Ascorbate and aldarate metabolism
1. L-gulono-1,4-lactone oxidase (EC 1.1.3.8) (GULLACO)
   L-ascorbate + proton <=> L-xylo-Hexulonolactone  (cytoplasm)
   Genes: UUG_RS00310
2. L-gulono-1,4-lactone oxidase (EC 1.1.3.8) (GULLACOX)
   L-gulono-1,4-lactone + O2 => Hydrogen peroxide + L-xylo-Hexulonolactone  (cytoplasm)
   Genes: UUG_RS00310

Miscellaneous
1. Carboxylic Acid Dissociation (H2CO3D), EC 4.2.1.1
   Carbon dioxide + Water <=> proton + Bicarbonate  (cytoplasm)
   Genes: UUG_RS19615 or UUG_RS24010 or UUG_RS05750 or UUG_RS14300 or UUG_RS20185

Squalene and cholesterol synthesis
1. Hydroxymethylglutaryl CoA synthase (HMGCOAS), EC 2.3.3.10
   Coenzyme A + proton + Hydroxymethylglutaryl-CoA <=> Acetoacetyl-CoA + Acetyl-CoA + Water  (cytoplasm)
   Genes: UUG_RS05610
2. Isopentenyl-Diphosphate D-Isomerase (IPDDI), EC 5.3.3.2
   Isopentenyl diphosphate <=> Dimethylallyl diphosphate  (cytoplasm)
   Genes: UUG_RS20355

Selenoamino acid metabolism
1. Cystathionine Gamma-Lyase (HMR_7137), EC 4.4.1.1
   Water + selenomethionine <=> 2-Oxobutanoate + Methaneselenol + Ammonium  (cytoplasm)
   Genes: 1162284.3.3642.peg or 1162284.3.5383.peg

Biosynthesis of siderophore group nonribosomal peptides
1. isochorismatase (ICHORT), EC 3.3.2.1
   Water + Isochorismate => 2,3-Dihydro-2,3-dihydroxybenzoate + Pyruvate  (cytoplasm)
   Genes: UUG_RS21300

Lipopolysaccharide biosynthesis
1. dTDP-4-dehydrorhamnose reductase, reversible (TDPDRRr), EC 1.1.1.133
   dTDP-4-dehydro-6-deoxy-L-mannose(2-) + proton + Nicotinamide adenine dinucleotide phosphate - reduced <=> dTDP-L-rhamnose + Nicotinamide adenine dinucleotide phosphate  (cytoplasm)
   Genes: UUG_RS14700